Histidine biosynthesis in Saccharomyces cerevisiae
Subsystem of Lahtvee2016 - Automatically generated model for S. cerevisiae - etoh60_2 (BioModels MODEL1511100007), a genome-scale metabolic model of Saccharomyces cerevisiae. It holds 3 reactions.

1. Allantoicase, EC 3.5.3.4
   allantoate ⇌ (-)-ureidoglycolate + urea  (cytosol)

2. Ureidoglycolate hydrolase, EC 3.5.3.19
   (-)-ureidoglycolate ⇌ glyoxylate + CO2 + 2 NH3  (cytosol)

3. Ribose-phosphate pyrophosphokinase 1, EC 2.7.6.1
   ATP + D-ribose 5-phosphate ⇌ AMP + 5-phospho-alpha-D-ribose 1-diphosphate  (cytosol)